Vitamin B6 metabolism in Helicobacter pylori 51
Subsystem of 290847.5 (emmamglass/PATHGENN), a genome-scale metabolic model of Helicobacter pylori 51. It holds 4 reactions and 4 genes.
The model file names no subsystems; reactions are grouped by the subsystem or pathway that their identifiers have in BiGG, VMH, KEGG or MetaCyc, so a group may be only a fragment of its pathway.
Gene identifiers with a prefix, such as hpd:KHP_0101, appear to be sequence matches in KEGG and can belong to other species.

1. O-Phospho-4-hydroxy-L-threonine phospho-lyase (adding water), EC 4.2.3.1
   4-(Phosphonooxy)-threonine + H2O → 4-Hydroxy-L-threonine + Phosphate  (cytosol)
   Genes: hpd:KHP_0101

2. NAD-dependent threonine 4-phosphate dehydrogenase, EC 1.1.1.262
   NAD + 4-(Phosphonooxy)-threonine ⇌ 2-Amino-3-oxo-4-phosphonooxybutyrate + NADH + H+  (cytosol)
   Genes: rhj:HZY79_12550 or hpy:HP1583

3. rxn05116
   H+ + 2-Amino-3-oxo-4-phosphonooxybutyrate → 3-Amino-2-oxopropyl phosphate + CO2  (cytosol)
   Genes: rhj:HZY79_12550 or hpy:HP1583

4. pyridoxine 5'-phosphate synthase, EC 2.6.99.2
   1-deoxy-D-xylulose5-phosphate + 3-Amino-2-oxopropyl phosphate → Pyridoxine phosphate + 2 H2O + Phosphate + H+  (cytosol)
   Genes: hef:HPF16_1495

Genes: hpd:KHP_0101, rhj:HZY79_12550, hpy:HP1583, hef:HPF16_1495